Transport [c, p] in Saccharomyces cerevisiae S288C
Subsystem of The Consensus Genome-Scale Metabolic Model of Yeast (hongzhonglu/digital_cell_course), a genome-scale metabolic model of Saccharomyces cerevisiae S288C. It holds 26 reactions.

1. 4-hydroxy-2-oxoglutarate transport
   4-hydroxy-2-oxoglutarate [cytoplasm] <-> 4-hydroxy-2-oxoglutarate [peroxisome]
   MetaNetX MNXR95001

2. acetylcarnitine transport
   O-acetylcarnitine [peroxisome] -> O-acetylcarnitine [cytoplasm]
   MetaNetX MNXR95412

3. AKG transporter, peroxisome
   2-oxoglutarate [cytoplasm] <-> 2-oxoglutarate [peroxisome]
   MetaNetX MNXR95663

4. aspartate-glutamate transporter
   L-aspartate [cytoplasm] + L-glutamate [peroxisome] <-> L-aspartate [peroxisome] + L-glutamate [cytoplasm]
   MetaNetX MNXR96083

5. carnitine transport
   (R)-carnitine [cytoplasm] -> (R)-carnitine [peroxisome]
   MetaNetX MNXR96906

6. carnitine-acetylcarnitine carrier
   (R)-carnitine [cytoplasm] + O-acetylcarnitine [peroxisome] -> (R)-carnitine [peroxisome] + O-acetylcarnitine [cytoplasm]
   MetaNetX MNXR96898

7. CO2 transport
   CO2 [cytoplasm] <-> CO2 [peroxisome]
   MetaNetX MNXR96810

8. coenzyme A transport
   CoA [peroxisome] <-> CoA [cytoplasm]
   MetaNetX MNXR96815

9. diphosphate transport
   diphosphate [cytoplasm] <-> diphosphate [peroxisome]
   MetaNetX MNXR103112

10. fatty acid transport
   octanoate [cytoplasm] <-> octanoate [peroxisome]
   MetaNetX MNXR99126

11. glyoxylate transport
   glyoxylate [cytoplasm] <-> glyoxylate [peroxisome]
   MetaNetX MNXR100306

12. H+ diffusion
   H+ [cytoplasm] <-> H+ [peroxisome]
   MetaNetX MNXR100765

13. L-erythro-4-hydroxyglutamate transport
   erythro-4-hydroxy-L-glutamic acid [cytoplasm] <-> erythro-4-hydroxy-L-glutamic acid [peroxisome]
   MetaNetX MNXR97841

14. NMN transport
   NMN [cytoplasm] <-> NMN [peroxisome]
   MetaNetX MNXR101972

15. O2 transport
   oxygen [cytoplasm] <-> oxygen [peroxisome]
   MetaNetX MNXR102090

16. oxidized thioredoxin transport
   TRX1 disulphide [cytoplasm] <-> TRX1 disulphide [peroxisome]
   MetaNetX MNXR104921

17. reduced thioredoxin transport
   TRX1 [cytoplasm] <-> TRX1 [peroxisome]

18. tyrosine transport
   L-tyrosine [cytoplasm] <-> L-tyrosine [peroxisome]
   MetaNetX MNXR105002

19. water diffusion
   H2O [cytoplasm] <-> H2O [peroxisome]
   MetaNetX MNXR98641

20. butyrate (n-C4:0) transport, cytoplasm-peroxisome
   butyrate [cytoplasm] <-> butyrate [peroxisome]

21. hexanoate (n-C6:0) transport, cytoplasm-peroxisome
   hexanoate [cytoplasm] <-> hexanoate [peroxisome]
   MetaNetX MNXR100750

22. 3-(4-hydroxyphenyl)pyruvate transport
   3-(4-hydroxyphenyl)pyruvate [cytoplasm] + H+ [cytoplasm] <-> 3-(4-hydroxyphenyl)pyruvate [peroxisome] + H+ [peroxisome]
   MetaNetX MNXR94845
   Note: added after Gapfilling (PR #185); seed:rxn09802; unknown transporter

23. propionate transport, cytosol
   propionate [peroxisome] <-> propionate [cytoplasm]
   Note: added for FA ester pathways (PR #190)

24. citrate/isocitrate antiport
   citrate [cytoplasm] + isocitrate [peroxisome] <-> citrate [peroxisome] + isocitrate [cytoplasm]
   MetaNetX MNXR96755

25. citrate/malate antiport
   (S)-malate [cytoplasm] + citrate [peroxisome] <-> (S)-malate [peroxisome] + citrate [cytoplasm]
   MetaNetX MNXR96753

26. malate/oxaloacetate shuttle
   (S)-malate [peroxisome] + oxaloacetate [cytoplasm] <-> (S)-malate [cytoplasm] + oxaloacetate [peroxisome]
   MetaNetX MNXR101346